Reactions with no subsystem in Escherichia coli (genome 562.61465) (part 1 of 4)
Subsystem of BiGGr 562_61465, a genome-scale metabolic model of Escherichia coli (genome 562.61465). It holds 579 reactions and 255 genes.

1. Glycogen synthase (ADPGlc)
   ADP alpha-D-glucoside(2-) -> ADP(3-) + Glycogen + hydron  (cytosol)
   Genes: HJDMNIBI_04148

2. Glycogen phosphorylase
   Glycogen + hydrogenphosphate -> D-glucopyranose 1-phosphate(2-)  (cytosol)
   Genes: HJDMNIBI_04147 or HJDMNIBI_04137

3. Maltodextrin phosphorylase (maltoheptaose)
   Maltoheptaose + hydrogenphosphate <-> D-glucopyranose 1-phosphate(2-) + Maltohexaose  (cytosol)
   Genes: HJDMNIBI_04137

4. Maltodextrin phosphorylase (maltohexaose)
   Maltohexaose + hydrogenphosphate <-> D-glucopyranose 1-phosphate(2-) + Maltopentaose  (cytosol)
   Genes: HJDMNIBI_04137

5. Maltodextrin glucosidase (maltopentaose)
   water + Maltopentaose -> D-glucopyranose + Maltotetraose  (cytosol)
   Genes: HJDMNIBI_00890

6. Maltodextrin glucosidase (maltotetraose)
   water + Maltotetraose -> D-glucopyranose + Maltotriose  (cytosol)
   Genes: HJDMNIBI_00890

7. Maltodextrin glucosidase (maltotriose)
   water + Maltotriose -> D-glucopyranose + maltose  (cytosol)
   Genes: HJDMNIBI_00890

8. Amylomaltase (maltopentaose)
   maltose + Maltopentaose -> D-glucopyranose + Maltohexaose  (cytosol)
   Genes: HJDMNIBI_04136

9. Maltodextrin glucosidase (maltohexaose)
   water + Maltohexaose -> D-glucopyranose + Maltopentaose  (cytosol)
   Genes: HJDMNIBI_00890

10. Maltodextrin phosphorylase (maltopentaose)
   Maltopentaose + hydrogenphosphate <-> D-glucopyranose 1-phosphate(2-) + Maltotetraose  (cytosol)
   Genes: HJDMNIBI_04137

11. Amylomaltase (maltotetraose)
   maltose + Maltotetraose -> D-glucopyranose + Maltopentaose  (cytosol)
   Genes: HJDMNIBI_04136

12. Amylomaltase (maltohexaose)
   maltose + Maltohexaose -> D-glucopyranose + Maltoheptaose  (cytosol)
   Genes: HJDMNIBI_04136

13. Maltodextrin glucosidase (maltoheptaose)
   water + Maltoheptaose -> D-glucopyranose + Maltohexaose  (cytosol)
   Genes: HJDMNIBI_00890

14. Amylomaltase (maltotriose)
   maltose + Maltotriose -> D-glucopyranose + Maltotetraose  (cytosol)
   Genes: HJDMNIBI_04136

15. 1,4-alpha-glucan branching enzyme (glycogen -> bglycogen)
   Glycogen -> Branching glycogen  (cytosol)
   Genes: HJDMNIBI_04151

16. Glycogen phosphorylase
   Branching glycogen + hydrogenphosphate -> D-glucopyranose 1-phosphate(2-)  (cytosol)
   Genes: HJDMNIBI_04137 or HJDMNIBI_04147

17. 1,4-alpha-glucan branching enzyme (glycogen -> bglycogen)
   Branching glycogen -> Glycogen  (cytosol)
   Genes: HJDMNIBI_04150

18. Biomass reaction
   0.000223 (6R)-10-formyltetrahydrofolate(2-) [cytosol] + 0.000223 2-demethylmenaquinol-8 [cytosol] + 2.5e-05 di-mu-sulfido-diiron(2+) [cytosol] + 0.000248 tetra-mu3-sulfido-tetrairon(2+) [cytosol] + 0.000223 5-Methyltetrahydrofolate [cytosol] + 0.000279 acetyl-CoA(4-) [cytosol] + 0.000223 cobamamide [cytosol] + 0.499149 L-alanine [cytosol] + 0.000223 (S)-S-adenosyl-L-methionine [cytosol] + 0.28742 L-argininium(1+) [cytosol] + 0.234232 L-asparagine [cytosol] + 0.234232 L-aspartate(1-) [cytosol] + 75.5522 ATP(4-) [cytosol] + 2e-06 biotinate [cytosol] + 0.004952 calcium(2+) [cytosol] + 0.000223 chorismate(2-) [cytosol] + 0.004952 chloride [cytosol] + 0.002944 Cardiolipin (tetrahexadecanoyl, n-C16:0) [periplasm] + 0.00229 Cardiolipin (tetrahexadec-9-enoyl, n-C16:1) [periplasm] + 0.00118 Cardiolipin (tetraoctadec-11-enoyl, n-C18:1) [periplasm] + 0.000168 coenzyme A(4-) [cytosol] + 2.4e-05 cobalt(2+) [cytosol] + 0.008151 Core oligosaccharide lipid A [extracellular space] + 0.129799 CTP(4-) [cytosol] + 0.000674 copper(2+) [cytosol] + 0.088988 L-cysteine zwitterion [cytosol] + 0.024805 dATP(4-) [cytosol] + 0.025612 dCTP(4-) [cytosol] + 0.025612 dGTP(4-) [cytosol] + 0.024805 dTTP(4-) [cytosol] + 0.000223 enterobactin [cytosol] + 0.000223 Flavin adenine dinucleotide oxidized [cytosol] + 0.006388 iron(2+) [cytosol] + 0.007428 iron(3+) [cytosol] + 0.255712 L-glutamine [cytosol] + 0.255712 L-glutamate(1-) [cytosol] + 0.595297 glycine [cytosol] + 0.154187 Glycogen [cytosol] + 0.000223 glutathionate(1-) [cytosol] + 0.209121 GTP(4-) [cytosol] + 70.0288 water [cytosol] + 0.000223 ferroheme o(2-) [cytosol] + 0.092056 L-histidine zwitterion [cytosol] + 0.282306 L-isoleucine zwitterion [cytosol] + 0.18569 potassium(1+) [cytosol] + 0.437778 L-leucine zwitterion [cytosol] + 3e-06 Lipoate (protein bound) [cytosol] + 0.333448 L-lysinium(1+) [cytosol] + 3.1e-05 malonyl-CoA(5-) [cytosol] + 0.149336 L-methionine [cytosol] + 0.008253 magnesium(2+) [cytosol] + 0.000223 (6R)-5,10-methylenetetrahydrofolate(2-) [cytosol] + 0.000658 manganese(2+) [cytosol] + 7e-06 molybdate [cytosol] + 7e-06 Molybdopterin cytosine dinucleotide [cytosol] + 7e-06 Molybdopterin guanine dinucleotide [cytosol] + 0.000223 menaquinol-8 [cytosol] + 0.001345 Two linked disacharide tripeptide murein units (uncrosslinked, middle of chain) [periplasm] + 0.000605 Two disacharide linked murein units, tripeptide crosslinked tetrapeptide (A2pm->D-ala) (middle of chain) [periplasm] + 0.005381 Two linked disacharide tetrapeptide murein units (uncrosslinked, middle of chain) [periplasm] + 0.005448 Two disacharide linked murein units, tetrapeptide corsslinked tetrapeptide (A2pm->D-ala) (middle of chain) [periplasm] + 0.000673 Three disacharide linked murein units (tetrapeptide crosslinked tetrapeptide (A2pm->D-ala) & tetrapeptide corsslinked tetrapeptide (A2pm->D-ala)) (middle of chain) [periplasm] + 0.001787 NAD(1-) [cytosol] + 4.5e-05 NADH(2-) [cytosol] + 0.000112 NADP(3-) [cytosol] + 0.000335 NADPH(4-) [cytosol] + 0.012379 ammonium [cytosol] + 0.000307 nickel(2+) [cytosol] + 0.044164 1,2-dihexadecanoyl-sn-glycero-3-phosphoethanolamine zwitterion [periplasm] + 0.03435 Phosphatidylethanolamine (dihexadec-9enoyl, n-C16:1) [periplasm] + 0.017704 Phosphatidylethanolamine (dioctadec-11-enoyl, n-C18:1) [periplasm] + 0.010599 Phosphatidylglycerol (dihexadecanoyl, n-C16:0) [periplasm] + 0.008244 Phosphatidylglycerol (dihexadec-9-enoyl, n-C16:1) [periplasm] + 0.004249 Phosphatidylglycerol (dioctadec-11-enoyl, n-C18:1) [periplasm] + 0.180021 L-phenylalanine zwitterion [cytosol] + 0.000223 ferroheme b(2-) [cytosol] + 0.214798 L-proline [cytosol] + 0.03327 1,4-butanediammonium [cytosol] + 0.000223 pyridoxal 5'-phosphate(2-) [cytosol] + 0.000223 ubiquinol-8 [cytosol] + 0.000223 riboflavin [cytosol] + 0.209684 L-serine [cytosol] + 0.000223 siroheme(8-) [cytosol] + 0.004126 sulfate [cytosol] + 0.006744 spermidine(3+) [cytosol] + 9.8e-05 succinyl-CoA(5-) [cytosol] + 0.000223 (6S)-5,6,7,8-tetrahydrofolate(2-) [cytosol] + 0.000223 thiamine(1+) diphosphate(3-) [cytosol] + 0.246506 L-threonine zwitterion [cytosol] + 0.055234 L-tryptophan zwitterion [cytosol] + 0.133993 L-tyrosine [cytosol] + 5.5e-05 ditrans,polycis-undecaprenyl diphosphate(3-) [cytosol] + 0.140101 UTP(4-) [cytosol] + 0.411184 L-valine zwitterion [cytosol] + 0.000324 zinc(2+) [cytosol] -> 75.3772 ADP(3-) [cytosol] + 75.3772 hydron [cytosol] + 75.3732 hydrogenphosphate [cytosol] + 0.749831 diphosphate(3-) [cytosol]

19. Ribonucleoside-diphosphate reductase (ADP)
   ADP(3-) + Reduced thioredoxin -> dADP(3-) + water + Oxidized thioredoxin  (cytosol)
   Genes: (HJDMNIBI_03281 and HJDMNIBI_02943 and HJDMNIBI_02944) or (HJDMNIBI_04514 and HJDMNIBI_02943 and HJDMNIBI_02944)

20. Thioredoxin reductase (NADPH)
   hydron + NADPH(4-) + Oxidized thioredoxin -> NADP(3-) + Reduced thioredoxin  (cytosol)
   Genes: (HJDMNIBI_01464 and HJDMNIBI_04514) or (HJDMNIBI_03281 and HJDMNIBI_01464)

21. Ribonucleoside-diphosphate reductase (CDP)
   CDP(3-) + Reduced thioredoxin -> dCDP(3-) + water + Oxidized thioredoxin  (cytosol)
   Genes: (HJDMNIBI_04514 and HJDMNIBI_02943 and HJDMNIBI_02944) or (HJDMNIBI_03281 and HJDMNIBI_02943 and HJDMNIBI_02944)

22. Ribonucleoside-diphosphate reductase (UDP)
   Reduced thioredoxin + UDP(3-) -> dUDP(3-) + water + Oxidized thioredoxin  (cytosol)
   Genes: (HJDMNIBI_04514 and HJDMNIBI_02943 and HJDMNIBI_02944) or (HJDMNIBI_02943 and HJDMNIBI_02944 and HJDMNIBI_03281)

23. Phosphoadenylyl-sulfate reductase (thioredoxin)
   3'-phosphonato-5'-adenylyl sulfate(4-) + Reduced thioredoxin -> 2 hydron + adenosine 3',5'-bismonophosphate(4-) + sulfite + Oxidized thioredoxin  (cytosol)
   Genes: (HJDMNIBI_03281 and HJDMNIBI_03433) or (HJDMNIBI_04514 and HJDMNIBI_03433)

24. FMN adenylyltransferase
   ATP(4-) + FMN + hydron -> Flavin adenine dinucleotide oxidized + diphosphate(3-)  (cytosol)
   Genes: HJDMNIBI_00526

25. Glutamyl-tRNA reductase
   L-Glutamyl-tRNA(Glu) + hydron + NADPH(4-) -> (S)-4-amino-5-oxopentanoic acid + NADP(3-) + TRNA (Glu)  (cytosol)
   Genes: HJDMNIBI_01862

26. Glutamyl-tRNA synthetase
   ATP(4-) + L-glutamate(1-) + TRNA (Glu) -> adenosine 5'-monophosphate(2-) + L-Glutamyl-tRNA(Glu) + diphosphate(3-)  (cytosol)
   Genes: HJDMNIBI_03099

27. glutamate dehydrogenase (NADP)
   L-glutamate(1-) + water + NADP(3-) <-> 2-oxoglutarate(2-) + hydron + NADPH(4-) + ammonium  (cytosol)
   Genes: HJDMNIBI_02434 or (HJDMNIBI_03941 and HJDMNIBI_03940)

28. Beta-ketoacyl-ACP synthase
   Acetyl-ACP + hydron + Malonyl-[acyl-carrier protein] -> Acyl carrier protein + Acetoacetyl-ACP + carbon dioxide  (cytosol)
   Genes: HJDMNIBI_03035 or HJDMNIBI_01678

29. Acyl-[acyl-carrier-protein] synthetase (n-C14:0)
   Acyl carrier protein + ATP(4-) + tetradecanoate -> adenosine 5'-monophosphate(2-) + Myristoyl-ACP (n-C14:0ACP) + diphosphate(3-)  (cytosol)
   Genes: HJDMNIBI_01677 and HJDMNIBI_03509

30. Endotoxin Synthesis (myristoyl transferase)
   KDO(2)-lipid IV(A) with laurate + Myristoyl-ACP (n-C14:0ACP) -> Acyl carrier protein + (Kdo)2-lipid A(6-) (E. coli)  (cytosol)
   Genes: HJDMNIBI_02534

31. Malonyl-CoA-ACP transacylase
   Acyl carrier protein + malonyl-CoA(5-) <-> coenzyme A(4-) + Malonyl-[acyl-carrier protein]  (cytosol)
   Genes: HJDMNIBI_01677 and HJDMNIBI_01675

32. Malonyl-ACP decarboxylase
   hydron + Malonyl-[acyl-carrier protein] -> Acetyl-ACP + carbon dioxide  (cytosol)
   Genes: HJDMNIBI_03035

33. Acetyl-CoA ACP transacylase
   Acyl carrier protein + acetyl-CoA(4-) <-> Acetyl-ACP + coenzyme A(4-)  (cytosol)
   Genes: HJDMNIBI_01677 and HJDMNIBI_01674

34. Acyl-carrier protein synthase
   Apoprotein + coenzyme A(4-) -> Acyl carrier protein + hydron + adenosine 3',5'-bismonophosphate(4-)  (cytosol)
   Genes: HJDMNIBI_03262 or HJDMNIBI_04192

35. Acyl-[acyl-carrier-protein] synthetase  (n-C14:1)
   Acyl carrier protein + ATP(4-) + myristoleate -> adenosine 5'-monophosphate(2-) + diphosphate(3-) + Cis-tetradec-7-enoyl-[acyl-carrier protein] (n-C14:1)  (cytosol)
   Genes: HJDMNIBI_01677 and HJDMNIBI_03509

36. 3-oxoacyl-[acyl-carrier-protein] synthase (n-C16:1)
   hydron + Malonyl-[acyl-carrier protein] + Cis-tetradec-7-enoyl-[acyl-carrier protein] (n-C14:1) -> 3-oxo-cis-palm-9-eoyl-[acyl-carrier protein] + Acyl carrier protein + carbon dioxide  (cytosol)
   Genes: HJDMNIBI_03035

37. 3-oxoacyl-[acyl-carrier-protein] reductase (n-C16:1)
   3-oxo-cis-palm-9-eoyl-[acyl-carrier protein] + hydron + NADPH(4-) -> (R)-3-hydroxy-cis-palm-9-eoyl-[acyl-carrier protein] + NADP(3-)  (cytosol)
   Genes: HJDMNIBI_01676

38. 3-hydroxyacyl-[acyl-carrier-protein] dehydratase (n-C16:1)
   (R)-3-hydroxy-cis-palm-9-eoyl-[acyl-carrier protein] -> water + Trans-3-cis-9-palmitoleoyl-[acyl-carrier protein]  (cytosol)
   Genes: HJDMNIBI_01533 or HJDMNIBI_00674

39. Enoyl-[acyl-carrier-protein] reductase (NADH) (n-C16:1)
   hydron + NADH(2-) + Trans-3-cis-9-palmitoleoyl-[acyl-carrier protein] -> Cis-hexadec-9-enoyl-[acyl-carrier protein] (n-C16:1) + NAD(1-)  (cytosol)
   Genes: HJDMNIBI_01949

40. Endotoxin Synthesis (palmitoleoyl ACP)
   Cis-hexadec-9-enoyl-[acyl-carrier protein] (n-C16:1) + (KDO)2-lipid IVA(6-) -> Acyl carrier protein + KDO(2)-lipid IV(A) with palmitoleoyl  (cytosol)
   Genes: HJDMNIBI_03079

41. Acyl-[acyl-carrier-protein] synthetase  (n-C16:0)
   Acyl carrier protein + ATP(4-) + hexadecanoate -> adenosine 5'-monophosphate(2-) + Palmitoyl-ACP (n-C16:0ACP) + diphosphate(3-)  (cytosol)
   Genes: HJDMNIBI_01677 and HJDMNIBI_03509

42. Glycerol-3-phosphate acyltransferase (C16:0)
   sn-glycerol 3-phosphate(2-) + Palmitoyl-ACP (n-C16:0ACP) -> 1-palmitoyl-sn-glycerol 3-phosphate(2-) + Acyl carrier protein  (cytosol)
   Genes: HJDMNIBI_01677 and HJDMNIBI_00160

43. 1-hexadecanoyl-sn-glycerol 3-phosphate O-acyltransferase (n-C16:0)
   1-palmitoyl-sn-glycerol 3-phosphate(2-) + Palmitoyl-ACP (n-C16:0ACP) -> Acyl carrier protein + 1,2-dihexadecanoyl-sn-glycerol-3-phosphate(2-)  (cytosol)
   Genes: HJDMNIBI_03752

44. Acyl-[acyl-carrier-protein] synthetase  (n-C16:1)
   Acyl carrier protein + ATP(4-) + palmitoleate -> adenosine 5'-monophosphate(2-) + Cis-hexadec-9-enoyl-[acyl-carrier protein] (n-C16:1) + diphosphate(3-)  (cytosol)
   Genes: HJDMNIBI_03509 and HJDMNIBI_01677

45. 3-oxoacyl-[acyl-carrier-protein] synthase (n-C18:1)
   hydron + Cis-hexadec-9-enoyl-[acyl-carrier protein] (n-C16:1) + Malonyl-[acyl-carrier protein] -> 3-oxo-cis-vacc-11-enoyl-[acyl-carrier protein] + Acyl carrier protein + carbon dioxide  (cytosol)
   Genes: HJDMNIBI_01678

46. 3-oxoacyl-[acyl-carrier-protein] reductase (n-C18:1)
   3-oxo-cis-vacc-11-enoyl-[acyl-carrier protein] + hydron + NADPH(4-) -> (R)-3-hydroxy-cis-vacc-11-enoyl-[acyl-carrier protein] + NADP(3-)  (cytosol)
   Genes: HJDMNIBI_01676

47. 3-hydroxyacyl-[acyl-carrier-protein] dehydratase (n-C18:1)
   (R)-3-hydroxy-cis-vacc-11-enoyl-[acyl-carrier protein] -> water + Trans-3-cis-11-vacceoyl-[acyl-carrier protein]  (cytosol)
   Genes: HJDMNIBI_01533 or HJDMNIBI_00674

48. Enoyl-[acyl-carrier-protein] reductase (NADH) (n-C18:1)
   hydron + NADH(2-) + Trans-3-cis-11-vacceoyl-[acyl-carrier protein] -> NAD(1-) + Cis-octadec-11-enoyl-[acyl-carrier protein] (n-C18:1)  (cytosol)
   Genes: HJDMNIBI_01949

49. Glycerol-3-phosphate acyltransferase (C18:1)
   sn-glycerol 3-phosphate(2-) + Cis-octadec-11-enoyl-[acyl-carrier protein] (n-C18:1) -> 1-octadec-11-enoyl-sn-glycerol 3-phosphate + Acyl carrier protein  (cytosol)
   Genes: HJDMNIBI_01677 and HJDMNIBI_00160

50. 1-octadec-7-enoyl-sn-glycerol 3-phosphate O-acyltransferase (n-C18:1)
   1-octadec-11-enoyl-sn-glycerol 3-phosphate + Cis-octadec-11-enoyl-[acyl-carrier protein] (n-C18:1) -> Acyl carrier protein + 1,2-dioctadec-11-enoyl-sn-glycerol 3-phosphate  (cytosol)
   Genes: HJDMNIBI_03752

51. UDP-N-acetylglucosamine acyltransferase
   (R)-3-Hydroxytetradecanoyl-[acyl-carrier protein] + UDP-N-acetyl-alpha-D-glucosamine(2-) <-> Acyl carrier protein + UDP-3-O-[(3R)-3-hydroxytetradecanoyl]-N-acetylglucosamine(2-)  (cytosol)
   Genes: HJDMNIBI_01677 and HJDMNIBI_00675

52. Acyl-[acyl-carrier-protein] synthetase  (n-C18:1)
   Acyl carrier protein + ATP(4-) + oleate -> adenosine 5'-monophosphate(2-) + Cis-octadec-11-enoyl-[acyl-carrier protein] (n-C18:1) + diphosphate(3-)  (cytosol)
   Genes: HJDMNIBI_01677 and HJDMNIBI_03509

53. Acyl-(acyl carrier protein):phosphate acyltransferase (C18:1)
   hydron + Cis-octadec-11-enoyl-[acyl-carrier protein] (n-C18:1) + hydrogenphosphate -> Acyl carrier protein + Octadecanoyl-phosphate (n-C18:1)  (cytosol)
   Genes: HJDMNIBI_01677 and HJDMNIBI_01673

54. Acyl-[acyl-carrier-protein] synthetase  (n-C10:0)
   Acyl carrier protein + ATP(4-) + decanoate -> adenosine 5'-monophosphate(2-) + Decanoyl-ACP (n-C10:0ACP) + diphosphate(3-)  (cytosol)
   Genes: HJDMNIBI_01677 and HJDMNIBI_03509

55. 3-oxoacyl-[acyl-carrier-protein] synthase (n-C12:0)
   Decanoyl-ACP (n-C10:0ACP) + hydron + Malonyl-[acyl-carrier protein] -> 3-Oxododecanoyl-[acyl-carrier protein] + Acyl carrier protein + carbon dioxide  (cytosol)
   Genes: HJDMNIBI_01678 or HJDMNIBI_03035

56. 3-oxoacyl-[acyl-carrier-protein] reductase (n-C12:0)
   3-Oxododecanoyl-[acyl-carrier protein] + hydron + NADPH(4-) <-> (R)-3-Hydroxydodecanoyl-[acyl-carrier protein] + NADP(3-)  (cytosol)
   Genes: HJDMNIBI_01676

57. 3-hydroxyacyl-[acyl-carrier-protein] dehydratase (n-C12:0)
   (R)-3-Hydroxydodecanoyl-[acyl-carrier protein] -> water + Trans-Dodec-2-enoyl-[acyl-carrier protein]  (cytosol)
   Genes: HJDMNIBI_00674 or HJDMNIBI_01533

58. Enoyl-[acyl-carrier-protein] reductase (NADPH) (n-C12:0)
   hydron + NADPH(4-) + Trans-Dodec-2-enoyl-[acyl-carrier protein] -> Dodecanoyl-ACP (n-C12:0ACP) + NADP(3-)  (cytosol)
   Genes: HJDMNIBI_01949

59. Endotoxin Synthesis (lauroyl transferase)
   Dodecanoyl-ACP (n-C12:0ACP) + (KDO)2-lipid IVA(6-) -> Acyl carrier protein + KDO(2)-lipid IV(A) with laurate  (cytosol)
   Genes: HJDMNIBI_01638

60. Acyl-[acyl-carrier-protein] synthetase  (n-C8:0)
   Acyl carrier protein + ATP(4-) + octanoate -> adenosine 5'-monophosphate(2-) + Octanoyl-ACP (n-C8:0ACP) + diphosphate(3-)  (cytosol)
   Genes: HJDMNIBI_01677 and HJDMNIBI_03509

61. 3-oxoacyl-[acyl-carrier-protein] synthase (n-C10:0)
   hydron + Malonyl-[acyl-carrier protein] + Octanoyl-ACP (n-C8:0ACP) -> 3-Oxodecanoyl-[acyl-carrier protein] + Acyl carrier protein + carbon dioxide  (cytosol)
   Genes: HJDMNIBI_03035 or HJDMNIBI_01678

62. 3-oxoacyl-[acyl-carrier-protein] reductase (n-C10:0)
   3-Oxodecanoyl-[acyl-carrier protein] + hydron + NADPH(4-) <-> (R)-3-Hydroxydecanoyl-[acyl-carrier protein] + NADP(3-)  (cytosol)
   Genes: HJDMNIBI_01676

63. 3-hydroxyacyl-[acyl-carrier-protein] dehydratase (n-C10:0)
   (R)-3-Hydroxydecanoyl-[acyl-carrier protein] -> water + Trans-Dec-2-enoyl-[acyl-carrier protein]  (cytosol)
   Genes: HJDMNIBI_01533 or HJDMNIBI_00674

64. Trans-2-decenoyl-ACP isomerase
   Trans-Dec-2-enoyl-[acyl-carrier protein] <-> Cis-dec-3-enoyl-[acyl-carrier protein] (n-C10:1)  (cytosol)
   Genes: HJDMNIBI_01533

65. 3-oxoacyl-[acyl-carrier-protein] synthase (n-C12:1)
   Cis-dec-3-enoyl-[acyl-carrier protein] (n-C10:1) + hydron + Malonyl-[acyl-carrier protein] -> 3-oxo-cis-dodec-5-enoyl-[acyl-carrier protein] + Acyl carrier protein + carbon dioxide  (cytosol)
   Genes: HJDMNIBI_03035

66. 3-oxoacyl-[acyl-carrier-protein] reductase (n-C12:1)
   3-oxo-cis-dodec-5-enoyl-[acyl-carrier protein] + hydron + NADPH(4-) -> (R)-3-hydroxy-cis-dodec-5-enoyl-[acyl-carrier protein] + NADP(3-)  (cytosol)
   Genes: HJDMNIBI_01676

67. 3-hydroxyacyl-[acyl-carrier-protein] dehydratase (n-C12:1)
   (R)-3-hydroxy-cis-dodec-5-enoyl-[acyl-carrier protein] -> water + Trans-3-cis-5-dodecenoyl-[acyl-carrier protein]  (cytosol)
   Genes: HJDMNIBI_01533 or HJDMNIBI_00674

68. Enoyl-[acyl-carrier-protein] reductase (NADPH) (n-C12:1)
   hydron + NADPH(4-) + Trans-3-cis-5-dodecenoyl-[acyl-carrier protein] -> Cis-dodec-5-enoyl-[acyl-carrier protein] (n-C12:1) + NADP(3-)  (cytosol)
   Genes: HJDMNIBI_01949

69. 3-oxoacyl-[acyl-carrier-protein] synthase (n-C14:1)
   Cis-dodec-5-enoyl-[acyl-carrier protein] (n-C12:1) + hydron + Malonyl-[acyl-carrier protein] -> 3-oxo-cis-myristol-7-eoyl-[acyl-carrier protein] + Acyl carrier protein + carbon dioxide  (cytosol)
   Genes: HJDMNIBI_03035

70. 3-oxoacyl-[acyl-carrier-protein] reductase (n-C14:1)
   3-oxo-cis-myristol-7-eoyl-[acyl-carrier protein] + hydron + NADPH(4-) -> (R)-3-hydroxy-cis-myristol-7-eoyl-[acyl-carrier protein] + NADP(3-)  (cytosol)
   Genes: HJDMNIBI_01676

71. 3-hydroxyacyl-[acyl-carrier-protein] dehydratase (n-C14:1)
   (R)-3-hydroxy-cis-myristol-7-eoyl-[acyl-carrier protein] -> water + Trans-3-cis-7-myristoleoyl-[acyl-carrier protein]  (cytosol)
   Genes: HJDMNIBI_01533 or HJDMNIBI_00674

72. Enoyl-[acyl-carrier-protein] reductase (NADPH) (n-C14:1)
   hydron + NADPH(4-) + Trans-3-cis-7-myristoleoyl-[acyl-carrier protein] -> NADP(3-) + Cis-tetradec-7-enoyl-[acyl-carrier protein] (n-C14:1)  (cytosol)
   Genes: HJDMNIBI_01949

73. Glycerol-3-phosphate acyltransferase (C14:1)
   sn-glycerol 3-phosphate(2-) + Cis-tetradec-7-enoyl-[acyl-carrier protein] (n-C14:1) -> 1-tetradec-7-enoyl-sn-glycerol 3-phosphate + Acyl carrier protein  (cytosol)
   Genes: HJDMNIBI_01677 and HJDMNIBI_00160

74. 1-tetradec-7-enoyl-sn-glycerol 3-phosphate O-acyltransferase (n-C14:1)
   1-tetradec-7-enoyl-sn-glycerol 3-phosphate + Cis-tetradec-7-enoyl-[acyl-carrier protein] (n-C14:1) -> Acyl carrier protein + 1,2-ditetradec-7-enoyl-sn-glycerol 3-phosphate  (cytosol)
   Genes: HJDMNIBI_03752

75. Acyl-[acyl-carrier-protein] synthetase  (n-C18:0)
   Acyl carrier protein + ATP(4-) + octadecanoate -> adenosine 5'-monophosphate(2-) + Octadecanoyl-ACP (n-C18:0ACP) + diphosphate(3-)  (cytosol)
   Genes: HJDMNIBI_01677 and HJDMNIBI_03509

76. Glycerol-3-phosphate acyltransferase (C18:0)
   sn-glycerol 3-phosphate(2-) + Octadecanoyl-ACP (n-C18:0ACP) -> 1-stearoyl-sn-glycero-3-phosphate(2-) + Acyl carrier protein  (cytosol)
   Genes: HJDMNIBI_01677 and HJDMNIBI_00160

77. 1-octadecanoyl-sn-glycerol 3-phosphate O-acyltransferase (n-C18:0)
   1-stearoyl-sn-glycero-3-phosphate(2-) + Octadecanoyl-ACP (n-C18:0ACP) -> Acyl carrier protein + 1,2-dioctadecanoyl-sn-glycerol 3-phosphate  (cytosol)
   Genes: HJDMNIBI_03752

78. Acyl-[acyl-carrier-protein] synthetase  (n-C12:0)
   Acyl carrier protein + ATP(4-) + dodecanoate -> adenosine 5'-monophosphate(2-) + Dodecanoyl-ACP (n-C12:0ACP) + diphosphate(3-)  (cytosol)
   Genes: HJDMNIBI_01677 and HJDMNIBI_03509

79. 1-tetradecanoyl-sn-glycerol 3-phosphate O-acyltransferase (n-C12:0)
   1-lauroyl-sn-glycerol 3-phosphate(2-) + Dodecanoyl-ACP (n-C12:0ACP) -> Acyl carrier protein + 1,2-didodecanoyl-sn-glycerol 3-phosphate  (cytosol)
   Genes: HJDMNIBI_03752

80. Phosphatidate phosphatase (n-C12:0)
   water + 1,2-didodecanoyl-sn-glycerol 3-phosphate -> 1,2-dilauroyl-sn-glycerol + hydrogenphosphate  (cytosol)
   Genes: HJDMNIBI_01938

81. Diacylglycerol kinase (n-C12:0)
   1,2-dilauroyl-sn-glycerol + ATP(4-) -> ADP(3-) + hydron + 1,2-didodecanoyl-sn-glycerol 3-phosphate  (cytosol)
   Genes: HJDMNIBI_00161

82. CDP-diacylglycerol synthetase (n-C12:0)
   CTP(4-) + hydron + 1,2-didodecanoyl-sn-glycerol 3-phosphate -> CDP-1,2-didodecanoylglycerol + diphosphate(3-)  (cytosol)
   Genes: HJDMNIBI_02040 and HJDMNIBI_02043

83. Phosphatidylglycerol synthase (n-C12:0)
   CDP-1,2-didodecanoylglycerol + sn-glycerol 3-phosphate(2-) -> cytidine 5'-monophosphate(2-) + hydron + Phosphatidylglycerophosphate (didodecanoyl, n-C12:0)  (cytosol)
   Genes: HJDMNIBI_02602

84. Phosphatidylglycerol phosphate phosphatase (n-C14:0)
   water + Phosphatidylglycerophosphate (didodecanoyl, n-C12:0) -> Phosphatidylglycerol (didodecanoyl, n-C12:0) + hydrogenphosphate  (cytosol)
   Genes: HJDMNIBI_00905 or HJDMNIBI_01938

85. Lysophospholipase L2 (acyltransferase, 2-acyl-glycerophosphoglycerol, n-C12:0)
   2-Acyl-sn-glycero-3-phosphoglycerol (n-C12:0) + Phosphatidylglycerol (didodecanoyl, n-C12:0) -> Acyl phosphatidylglycerol (n-C12:0) + sn-glycero-3-phosphoglycerol(1-)  (cytosol)
   Genes: HJDMNIBI_04558

86. Lysophospholipase L2 (acyltransferase, 2-acyl-glycerophosphoethanolamine, n-C12:0)
   2-Acyl-sn-glycero-3-phosphoethanolamine (n-C12:0) + Phosphatidylglycerol (didodecanoyl, n-C12:0) -> Acyl phosphatidylglycerol (n-C12:0) + glycerophosphatidylethanolamine  (cytosol)
   Genes: HJDMNIBI_04558

87. FAD reductase
   Flavin adenine dinucleotide oxidized + hydron + NADH(2-) -> FADH2(2-) + NAD(1-)  (cytosol)
   Genes: HJDMNIBI_04575

88. Fe(III) reduction
   FADH2(2-) + 2 iron(3+) -> Flavin adenine dinucleotide oxidized + 2 iron(2+) + 2 hydron  (cytosol)
   Genes: HJDMNIBI_04575

89. Sirohydrochlorin ferrochelatase
   iron(2+) + Sirohydrochlorin -> 3 hydron + siroheme(8-)  (cytosol)
   Genes: HJDMNIBI_04089

90. FMN reductase
   FMN + hydron + NADPH(4-) -> FMNH2(2-) + NADP(3-)  (cytosol)
   Genes: HJDMNIBI_04575 or HJDMNIBI_01516 or (HJDMNIBI_03435 and HJDMNIBI_03434)

91. FMNH2-dependent monooxygenase
   FMNH2(2-) + isethionate + dioxygen -> FMN + (Z)-1,2-ethenediol + water + hydron + sulfite  (cytosol)
   Genes: HJDMNIBI_01514

92. Acid phosphatase (FMN)
   FMN + water -> hydrogenphosphate + riboflavin  (cytosol)
   Genes: HJDMNIBI_04546 or HJDMNIBI_00933 or HJDMNIBI_01377

93. Riboflavin kinase
   ATP(4-) + riboflavin -> ADP(3-) + FMN + hydron  (cytosol)
   Genes: HJDMNIBI_00526

94. FMN reductase
   FMN + hydron + NADH(2-) -> FMNH2(2-) + NAD(1-)  (cytosol)
   Genes: HJDMNIBI_01516 or HJDMNIBI_04575

95. FMNH2-dependent monooxygenase (ethanesulfonate)
   ethanesulfonate + FMNH2(2-) + dioxygen -> acetaldehyde + FMN + water + hydron + sulfite  (cytosol)
   Genes: HJDMNIBI_01514

96. 5,10-methylenetetrahydrofolate reductase (NADH)
   2 hydron + (6R)-5,10-methylenetetrahydrofolate(2-) + NADH(2-) -> 5-Methyltetrahydrofolate + NAD(1-)  (cytosol)
   Genes: HJDMNIBI_00060

97. Methionine synthase
   5-Methyltetrahydrofolate + L-homocysteine zwitterion -> hydron + L-methionine + (6S)-5,6,7,8-tetrahydrofolate(2-)  (cytosol)
   Genes: HJDMNIBI_00138 or HJDMNIBI_04562

98. Beta-ketoacyl-ACP synthase (2)
   acetyl-CoA(4-) + hydron + Malonyl-[acyl-carrier protein] -> Acetoacetyl-ACP + carbon dioxide + coenzyme A(4-)  (cytosol)
   Genes: HJDMNIBI_01674

99. 3-oxoacyl-[acyl-carrier-protein] reductase (n-C4:0)
   Acetoacetyl-ACP + hydron + NADPH(4-) <-> (3R)-3-Hydroxyacyl-[acyl-carrier protein] + NADP(3-)  (cytosol)
   Genes: HJDMNIBI_01676

100. 3-hydroxyacyl-[acyl-carrier-protein] dehydratase (n-C4:0)
   (3R)-3-Hydroxyacyl-[acyl-carrier protein] -> But-2-enoyl-[acyl-carrier protein] + water  (cytosol)
   Genes: HJDMNIBI_01533 or HJDMNIBI_00674

101. Enoyl-[acyl-carrier-protein] reductase (NADPH) (n-C4:0)
   But-2-enoyl-[acyl-carrier protein] + hydron + NADPH(4-) -> Butyryl-ACP (n-C4:0ACP) + NADP(3-)  (cytosol)
   Genes: HJDMNIBI_01949

102. 3-oxoacyl-[acyl-carrier-protein] synthase (n-C6:0)
   Butyryl-ACP (n-C4:0ACP) + hydron + Malonyl-[acyl-carrier protein] -> 3-Oxohexanoyl-[acyl-carrier protein] + Acyl carrier protein + carbon dioxide  (cytosol)
   Genes: HJDMNIBI_01678 or HJDMNIBI_03035

103. 3-oxoacyl-[acyl-carrier-protein] reductase (n-C6:0)
   3-Oxohexanoyl-[acyl-carrier protein] + hydron + NADPH(4-) <-> (R)-3-Hydroxyhexanoyl-[acyl-carrier protein] + NADP(3-)  (cytosol)
   Genes: HJDMNIBI_01676

104. 3-hydroxyacyl-[acyl-carrier-protein] dehydratase (n-C6:0)
   (R)-3-Hydroxyhexanoyl-[acyl-carrier protein] -> water + Trans-Hex-2-enoyl-[acyl-carrier protein]  (cytosol)
   Genes: HJDMNIBI_01533 or HJDMNIBI_00674

105. Enoyl-[acyl-carrier-protein] reductase (NADPH) (n-C6:0)
   hydron + NADPH(4-) + Trans-Hex-2-enoyl-[acyl-carrier protein] -> Hexanoyl-ACP (n-C6:0ACP) + NADP(3-)  (cytosol)
   Genes: HJDMNIBI_01949

106. 3-oxoacyl-[acyl-carrier-protein] synthase (n-C8:0)
   hydron + Hexanoyl-ACP (n-C6:0ACP) + Malonyl-[acyl-carrier protein] -> 3-Oxooctanoyl-[acyl-carrier protein] + Acyl carrier protein + carbon dioxide  (cytosol)
   Genes: HJDMNIBI_03035 or HJDMNIBI_01678

107. 3-oxoacyl-[acyl-carrier-protein] reductase (n-C8:0)
   3-Oxooctanoyl-[acyl-carrier protein] + hydron + NADPH(4-) <-> (R)-3-Hydroxyoctanoyl-[acyl-carrier protein] + NADP(3-)  (cytosol)
   Genes: HJDMNIBI_01676

108. 3-hydroxyacyl-[acyl-carrier-protein] dehydratase (n-C8:0)
   (R)-3-Hydroxyoctanoyl-[acyl-carrier protein] -> water + Trans-Oct-2-enoyl-[acyl-carrier protein]  (cytosol)
   Genes: HJDMNIBI_01533 or HJDMNIBI_00674

109. Enoyl-[acyl-carrier-protein] reductase (NADPH) (n-C8:0)
   hydron + NADPH(4-) + Trans-Oct-2-enoyl-[acyl-carrier protein] -> NADP(3-) + Octanoyl-ACP (n-C8:0ACP)  (cytosol)
   Genes: HJDMNIBI_01949

110. Fatty-acyl-ACP hydrolase
   water + Octanoyl-ACP (n-C8:0ACP) -> Acyl carrier protein + hydron + octanoate  (cytosol)
   Genes: HJDMNIBI_00891

111. CDP-diacylglycerol synthetase (n-C16:1)
   CTP(4-) + hydron + 1,2-dihexadec-9-enoyl-sn-glycerol 3-phosphate -> CDP-1,2-dihexadec-9-enoylglycerol + diphosphate(3-)  (cytosol)
   Genes: HJDMNIBI_00669

112. CDP-Diacylglycerol pyrophostatase (n-C16:1)
   CDP-1,2-dihexadec-9-enoylglycerol + water -> cytidine 5'-monophosphate(2-) + 2 hydron + 1,2-dihexadec-9-enoyl-sn-glycerol 3-phosphate  (cytosol)
   Genes: HJDMNIBI_00037

113. Phosphatidate phosphatase (n-C16:1)
   water + 1,2-dihexadec-9-enoyl-sn-glycerol 3-phosphate -> 1,2-di-palmitoleoyl-2-sn-glycerol + hydrogenphosphate  (cytosol)
   Genes: HJDMNIBI_01938

114. Diacylglycerol kinase (n-C16:1)
   1,2-di-palmitoleoyl-2-sn-glycerol + ATP(4-) -> ADP(3-) + hydron + 1,2-dihexadec-9-enoyl-sn-glycerol 3-phosphate  (cytosol)
   Genes: HJDMNIBI_00161

115. Ribonucleoside-diphosphate reductase (ADP) (glutaredoxin)
   ADP(3-) + Glutaredoxin (reduced) -> dADP(3-) + Glutaredoxin (oxidized) + water  (cytosol)
   Genes: (HJDMNIBI_03344 and HJDMNIBI_03345 and HJDMNIBI_01648) or (HJDMNIBI_03344 and HJDMNIBI_03345 and HJDMNIBI_04338) or (HJDMNIBI_01425 and HJDMNIBI_03344 and HJDMNIBI_03345) or (HJDMNIBI_03344 and HJDMNIBI_03345 and HJDMNIBI_02323)

116. Glutaredoxin reductase
   Glutaredoxin (oxidized) + 2 glutathionate(1-) -> Glutaredoxin (reduced) + glutathione disulfide(2-)  (cytosol)
   Genes: HJDMNIBI_01648 or HJDMNIBI_04338 or HJDMNIBI_02323 or HJDMNIBI_01425

117. Ribonucleoside-diphosphate reductase (CDP) (glutaredoxin)
   CDP(3-) + Glutaredoxin (reduced) -> dCDP(3-) + Glutaredoxin (oxidized) + water  (cytosol)
   Genes: (HJDMNIBI_01425 and HJDMNIBI_03344 and HJDMNIBI_03345) or (HJDMNIBI_03344 and HJDMNIBI_03345 and HJDMNIBI_04338) or (HJDMNIBI_03344 and HJDMNIBI_03345 and HJDMNIBI_01648) or (HJDMNIBI_03344 and HJDMNIBI_03345 and HJDMNIBI_02323)

118. Ribonucleoside-diphosphate reductase (UDP) (glutaredoxin)
   Glutaredoxin (reduced) + UDP(3-) -> dUDP(3-) + Glutaredoxin (oxidized) + water  (cytosol)
   Genes: (HJDMNIBI_01425 and HJDMNIBI_03344 and HJDMNIBI_03345) or (HJDMNIBI_03344 and HJDMNIBI_03345 and HJDMNIBI_04338) or (HJDMNIBI_03344 and HJDMNIBI_03345 and HJDMNIBI_02323) or (HJDMNIBI_03344 and HJDMNIBI_03345 and HJDMNIBI_01648)

119. Phosphoadenylyl-sulfate reductase (glutaredoxin)
   Glutaredoxin (reduced) + 3'-phosphonato-5'-adenylyl sulfate(4-) -> Glutaredoxin (oxidized) + 2 hydron + adenosine 3',5'-bismonophosphate(4-) + sulfite  (cytosol)
   Genes: (HJDMNIBI_04338 and HJDMNIBI_03433) or (HJDMNIBI_01425 and HJDMNIBI_03433) or (HJDMNIBI_01648 and HJDMNIBI_03433) or (HJDMNIBI_02323 and HJDMNIBI_03433)

120. CDP-diacylglycerol synthetase (n-C18:1)
   CTP(4-) + hydron + 1,2-dioctadec-11-enoyl-sn-glycerol 3-phosphate -> CDP-1,2-dioctadec-11-enoylglycerol + diphosphate(3-)  (cytosol)
   Genes: HJDMNIBI_00669

121. CDP-Diacylglycerol pyrophostatase (n-C18:1)
   CDP-1,2-dioctadec-11-enoylglycerol + water -> cytidine 5'-monophosphate(2-) + 2 hydron + 1,2-dioctadec-11-enoyl-sn-glycerol 3-phosphate  (cytosol)
   Genes: HJDMNIBI_00037

122. Phosphatidate phosphatase (n-C18:1)
   water + 1,2-dioctadec-11-enoyl-sn-glycerol 3-phosphate -> 1,2-di-[(11Z)-octadecenoyl]glycerol + hydrogenphosphate  (cytosol)
   Genes: HJDMNIBI_01938

123. Diacylglycerol kinase (n-C18:1)
   1,2-di-[(11Z)-octadecenoyl]glycerol + ATP(4-) -> ADP(3-) + hydron + 1,2-dioctadec-11-enoyl-sn-glycerol 3-phosphate  (cytosol)
   Genes: HJDMNIBI_00161

124. Enoyl-[acyl-carrier-protein] reductase (NADH) (n-C14:1)
   hydron + NADH(2-) + Trans-3-cis-7-myristoleoyl-[acyl-carrier protein] -> NAD(1-) + Cis-tetradec-7-enoyl-[acyl-carrier protein] (n-C14:1)  (cytosol)
   Genes: HJDMNIBI_01949

125. Fatty-acyl-ACP hydrolase
   water + Cis-tetradec-7-enoyl-[acyl-carrier protein] (n-C14:1) -> Acyl carrier protein + hydron + myristoleate  (cytosol)
   Genes: HJDMNIBI_00891

126. Enoyl-[acyl-carrier-protein] reductase (NADPH) (n-C18:1)
   hydron + NADPH(4-) + Trans-3-cis-11-vacceoyl-[acyl-carrier protein] -> NADP(3-) + Cis-octadec-11-enoyl-[acyl-carrier protein] (n-C18:1)  (cytosol)
   Genes: HJDMNIBI_01949

127. 3-oxoacyl-[acyl-carrier-protein] reductase (n-C14:0)
   3-Oxotetradecanoyl-[acyl-carrier protein] + hydron + NADPH(4-) <-> (R)-3-Hydroxytetradecanoyl-[acyl-carrier protein] + NADP(3-)  (cytosol)
   Genes: HJDMNIBI_01676

128. UDP-3-O-(3-hydroxymyristoyl)glucosamine acyltransferase
   (R)-3-Hydroxytetradecanoyl-[acyl-carrier protein] + UDP-3-O-[(3R)-3-hydroxytetradecanoyl]-alpha-D-glucosamine(1-) -> Acyl carrier protein + hydron + UDP-2,3-bis(3-hydroxytetradecanoyl)glucosamine  (cytosol)
   Genes: HJDMNIBI_00673

129. UDP-sugar hydrolase
   water + UDP-2,3-bis(3-hydroxytetradecanoyl)glucosamine -> 2 hydron + lipid X(2-) + uridine 5'-monophosphate(2-)  (cytosol)
   Genes: HJDMNIBI_01008

130. CDP-diacylglycerol synthetase (n-C14:0)
   CTP(4-) + hydron + 1,2-dimyrsitoylphosphatidate(2-) -> CDP-1,2-ditetradecanoylglycerol + diphosphate(3-)  (cytosol)
   Genes: HJDMNIBI_00669

131. Phosphatidylserine syntase (n-C14:0)
   CDP-1,2-ditetradecanoylglycerol + L-serine -> cytidine 5'-monophosphate(2-) + hydron + Phosphatidylserine (ditetradecanoyl, n-C14:0)  (cytosol)
   Genes: HJDMNIBI_03284

132. Phosphatidylserine decarboxylase (n-C14:0)
   hydron + Phosphatidylserine (ditetradecanoyl, n-C14:0) -> carbon dioxide + Phosphatidylethanolamine (ditetradecanoyl, n-C14:0)  (cytosol)
   Genes: HJDMNIBI_00289

133. CDP-diacylglycerol synthetase (n-C18:0)
   CTP(4-) + hydron + 1,2-dioctadecanoyl-sn-glycerol 3-phosphate -> CDP-1,2-dioctadecanoylglycerol + diphosphate(3-)  (cytosol)
   Genes: HJDMNIBI_00669

134. Phosphatidylglycerol synthase (n-C18:0)
   CDP-1,2-dioctadecanoylglycerol + sn-glycerol 3-phosphate(2-) -> cytidine 5'-monophosphate(2-) + hydron + Phosphatidylglycerophosphate (dioctadecanoyl, n-C18:0)  (cytosol)
   Genes: HJDMNIBI_02602

135. Phosphatidylglycerol phosphate phosphatase (n-C18:0)
   water + Phosphatidylglycerophosphate (dioctadecanoyl, n-C18:0) -> Phosphatidylglycerol (dioctadecanoyl, n-C18:0) + hydrogenphosphate  (cytosol)
   Genes: HJDMNIBI_00905 or HJDMNIBI_01938

136. Lysophospholipase L2 (acyltransferase, 2-acyl-glycerophosphoglycerol, n-C18:0)
   2-Acyl-sn-glycero-3-phosphoglycerol (n-C18:0) + Phosphatidylglycerol (dioctadecanoyl, n-C18:0) -> Acyl phosphatidylglycerol (n-C18:0) + sn-glycero-3-phosphoglycerol(1-)  (cytosol)
   Genes: HJDMNIBI_04558

137. Lysophospholipase L2 (acyltransferase, 2-acyl-glycerophosphoethanolamine, n-C18:0)
   2-octadecanoyl-sn-glycero-3-phosphoethanolamine + Phosphatidylglycerol (dioctadecanoyl, n-C18:0) -> Acyl phosphatidylglycerol (n-C18:0) + glycerophosphatidylethanolamine  (cytosol)
   Genes: HJDMNIBI_04558

138. CDP-diacylglycerol synthetase (n-C14:1)
   CTP(4-) + hydron + 1,2-ditetradec-7-enoyl-sn-glycerol 3-phosphate -> CDP-1,2-ditetradec-7-enoylglycerol + diphosphate(3-)  (cytosol)
   Genes: HJDMNIBI_00669

139. CDP-Diacylglycerol pyrophostatase (n-C14:1)
   CDP-1,2-ditetradec-7-enoylglycerol + water -> cytidine 5'-monophosphate(2-) + 2 hydron + 1,2-ditetradec-7-enoyl-sn-glycerol 3-phosphate  (cytosol)
   Genes: HJDMNIBI_00037

140. Phosphatidate phosphatase (n-C14:1)
   water + 1,2-ditetradec-7-enoyl-sn-glycerol 3-phosphate -> 1,2-di-(7Z-tetradecenoyl)-sn-glycerol + hydrogenphosphate  (cytosol)
   Genes: HJDMNIBI_01938

141. Diacylglycerol kinase (n-C14:1)
   1,2-di-(7Z-tetradecenoyl)-sn-glycerol + ATP(4-) -> ADP(3-) + hydron + 1,2-ditetradec-7-enoyl-sn-glycerol 3-phosphate  (cytosol)
   Genes: HJDMNIBI_00161

142. Enoyl-[acyl-carrier-protein] reductase (NADH) (n-C18:0)
   hydron + NADH(2-) + Trans-octadec-2-enoyl-[acyl-carrier protein] -> NAD(1-) + Octadecanoyl-ACP (n-C18:0ACP)  (cytosol)
   Genes: HJDMNIBI_01949

143. Acyl-(acyl carrier protein):phosphate acyltransferase (C18:0)
   hydron + Octadecanoyl-ACP (n-C18:0ACP) + hydrogenphosphate -> Acyl carrier protein + Octadecanoyl-phosphate (n-C18:0)  (cytosol)
   Genes: HJDMNIBI_01677 and HJDMNIBI_01673